Methane metabolism in Corynebacterium aurimucosum (strain ATCC 700975 / DSM 44827 / CN-1)
Subsystem of Path2Models BMID000000141198, a genome-scale metabolic model of Corynebacterium aurimucosum (strain ATCC 700975 / DSM 44827 / CN-1). It holds 28 reactions and 59 genes.
The model assigns no subsystems; reactions are grouped by the KEGG pathway of their KEGG reaction, so a group may be only a fragment of its pathway. Arrows are two-way because the pipeline did not curate directions.

1. D-fructose-1,6-bisphosphate D-glyceraldehyde-3-phosphate-lyase (glycerone-phosphate-forming), EC 4.1.2.13
   D-fructofuranose 1,6-bisphosphate(4-) ⇌ D-glyceraldehyde 3-phosphate + glycerone phosphate  (intracellular)
   Genes: fbaA [cauri_2304] or MetaCyc_GMCS_1557_MONOMER

2. ATP:glycerone phosphotransferase, EC 2.7.1.29
   H(+) + ADP + glycerone phosphate ⇌ ATP + glycerone  (intracellular)
   Genes: dhaL [cauri_1454] or dhaK [cauri_1455] or MetaCyc_GMCS_2183_MONOMER or MetaCyc_GMCS_1348_MONOMER or MetaCyc_GMCS_1349_MONOMER

3. ATP:D-fructose-6-phosphate 1-phosphotransferase, EC 2.7.1.11
   H(+) + D-fructofuranose 1,6-bisphosphate(4-) + ADP ⇌ ATP + beta-D-fructofuranose 6-phosphate(2-)  (intracellular)
   Genes: CAURI_RS05825 [cauri_1116] or glpX [cauri_0938] or MetaCyc_GMCS_763_MONOMER

4. D-Fructose-1,6-bisphosphate 1-phosphohydrolase, EC 3.1.3.11
   H2O + D-fructofuranose 1,6-bisphosphate(4-) ⇌ beta-D-fructofuranose 6-phosphate(2-) + phosphate  (intracellular)
   Genes: glpX [cauri_0938] or CAURI_RS05825 [cauri_1116] or MetaCyc_GMCS_1798_MONOMER

5. 3-Phosphoserine:2-oxoglutarate aminotransferase, EC 2.6.1.52
   2-oxoglutarate + O-phospho-L-serine ⇌ 3-phospho-hydroxypyruvate + L-glutamate  (intracellular)
   Genes: serC [cauri_0766] or MetaCyc_GMCS_2035_MONOMER

6. 3-Phospho-D-glycerate:NAD+ 2-oxidoreductase, EC 1.1.1.95
   H(+) + NADH(2-) + 3-phospho-hydroxypyruvate ⇌ 3-phospho-D-glycerate + NAD(+)  (intracellular)
   Genes: serA [cauri_1135] or MetaCyc_GMCS_370_MONOMER or MetaCyc_GMCS_338_MONOMER

7. 2-Phospho-D-glycerate 2,3-phosphomutase, EC 5.4.2.1, 5.4.2.4
   3-phospho-D-glycerate ⇌ 2-phospho-D-glycerate  (intracellular)
   Genes: CAURI_RS01595 [cauri_0285] or CAURI_RS09065 [cauri_1744] or CAURI_RS09670 [cauri_1853] or CAURI_RS12515 [cauri_2396] or MetaCyc_GMCS_2426_MONOMER or MetaCyc_GMCS_361_MONOMER or MetaCyc_GMCS_189_MONOMER or MetaCyc_GMCS_227_MONOMER

8. 2-phospho-D-glycerate hydro-lyase (phosphoenolpyruvate-forming), EC 4.2.1.11
   H2O + phosphoenolpyruvate ⇌ 2-phospho-D-glycerate  (intracellular)
   Genes: eno [cauri_0914] or MetaCyc_GMCS_974_MONOMER

9. ATP:(R)-glycerate 2-phosphotransferase, EC 2.7.1.165, 2.7.1.31
   H(+) + 2-phospho-D-glycerate + ADP ⇌ D-glycerate + ATP  (intracellular)
   Genes: MetaCyc_GMCS_2567_MONOMER or MetaCyc_GMCS_2056_MONOMER

10. (S)-malate:NAD+ oxidoreductase, EC 1.1.1.299, 1.1.1.37, 1.1.1.38
   H(+) + NADH(2-) + oxaloacetate ⇌ NAD(+) + (S)-malate  (intracellular)
   Genes: CAURI_RS09800 [cauri_1878] or MetaCyc_GMCS_388_MONOMER

11. (S)-Malate:CoA ligase (ADP-forming), EC 6.2.1.9
   CoA + ATP + (S)-malate ⇌ (S)-malyl-CoA + ADP + phosphate  (intracellular)
   Genes: MetaCyc_GMCS_2116_MONOMER

12. (3S)-3-carboxy-3-hydroxypropanoyl-CoA glyoxylate-lyase (acetyl-CoA-forming), EC 4.1.3.24
   acetyl-CoA(4-) + glyoxylate ⇌ (S)-malyl-CoA  (intracellular)

13. Formate:NAD+ oxidoreductase, EC 1.2.1.2
   formate + NAD(+) ⇌ NADH(2-) + CO(2)  (intracellular)
   Genes: cauri_0962 or fdnG [cauri_0963] or CAURI_RS05085 [cauri_0964] or MetaCyc_GMCS_1342_MONOMER or MetaCyc_GMCS_1343_MONOMER or MetaCyc_GMCS_1344_MONOMER

14. phosphate:oxaloacetate carboxy-lyase (adding phosphate;phosphoenolpyruvate-forming), EC 4.1.1.31
   H(+) + oxaloacetate + phosphate ⇌ CO(2) + H2O + phosphoenolpyruvate  (intracellular)
   Genes: ppc [cauri_0522] or CAURI_RS12335 [cauri_2359]

15. pyruvate:ferredoxin 2-oxidoreductase (CoA-acetylating), EC 1.2.7.-, 1.2.7.1
   H(+) + CO(2) + reduced ferredoxin + acetyl-CoA(4-) ⇌ CoA + oxidized ferredoxin + pyruvate  (intracellular)
   Genes: lpdA [cauri_0254] or CAURI_RS02885 [cauri_0539] or aceE [cauri_1750] or pflB [cauri_2089]

16. ATP:pyruvate,water phosphotransferase, EC 2.7.9.2
   H2O + pyruvate + ATP ⇌ 2 H(+) + AMP + phosphoenolpyruvate + phosphate  (intracellular)
   Genes: CAURI_RS02725 [cauri_0508] or pyk [cauri_1612]

17. formate:NADP+ oxidoreductase, EC 1.2.1.2, 1.2.1.43
   formate + NADP(+) ⇌ CO(2) + NADPH  (intracellular)
   Genes: cauri_0962 or fdnG [cauri_0963] or CAURI_RS05085 [cauri_0964] or MetaCyc_GMCS_1342_MONOMER or MetaCyc_GMCS_1343_MONOMER or MetaCyc_GMCS_1344_MONOMER

18. methanol:NAD+ oxidoreductase, EC 1.1.1.244
   H(+) + NADH(2-) + formaldehyde ⇌ methanol + NAD(+)  (intracellular)
   Genes: CAURI_RS01140 [cauri_0194]

19. Methanol:oxygen oxidereductase, EC 1.1.3.13
   hydrogen peroxide + formaldehyde ⇌ methanol + dioxygen  (intracellular)
   Genes: CAURI_RS01140 [cauri_0194]

20. methanol:ferricytochrome-c oxidoreductase, EC 1.1.2.7
   2 H(+) + 2 ferrocytochrome c + formaldehyde ⇌ methanol + 2 ferricytochrome c  (intracellular)
   Genes: CAURI_RS01140 [cauri_0194]

21. O-phospho-L-serine phosphohydrolase, EC 3.1.3.2, 3.1.3.26, 3.1.3.3, 3.1.3.8
   H2O + O-phospho-L-serine ⇌ L-serine + phosphate  (intracellular)
   Genes: serB [cauri_2107] or MetaCyc_GMCS_1288_MONOMER or MetaCyc_GMCS_216_MONOMER

22. 5,10-Methylenetetrahydrofolate:glycine hydroxymethyltransferase, EC 2.1.2.1
   (6R)-5,10-methylenetetrahydrofolate + H2O + glycine ⇌ L-serine + (6S)-5,6,7,8-tetrahydrofolate  (intracellular)
   Genes: glyA [cauri_0929] or gcvT [cauri_1714] or MetaCyc_GMCS_1808_MONOMER or MetaCyc_GMCS_899_MONOMER

23. 5,10-methylenetetrahydromethanopterin:glycine hydroxymethyltransferase, EC 2.1.2.-, 2.1.2.1
   H2O + glycine + 5,10-methylenetetrahydromethanopterin(3-) ⇌ L-serine + 5,6,7,8-tetrahydromethanopterin(3-)  (intracellular)
   Genes: glyA [cauri_0929]

24. L-Serine:glyoxylate aminotransferase, EC 2.6.1.45
   L-serine + glyoxylate ⇌ glycine + 3-hydroxypyruvate  (intracellular)
   Genes: glyA [cauri_0929]

25. acetyl-CoA:phosphate acetyltransferase, EC 2.3.1.8
   CoA + acetyl phosphate(2-) ⇌ acetyl-CoA(4-) + phosphate  (intracellular)
   Genes: pta [cauri_2288] or MetaCyc_GMCS_1030_MONOMER

26. Acetate:CoA ligase (AMP-forming), EC 6.2.1.1
   diphosphate(3-) + AMP + acetyl-CoA(4-) ⇌ CoA + acetate + ATP  (intracellular)
   Genes: CAURI_RS04600 [cauri_0872] or MetaCyc_GMCS_1018_MONOMER

27. ATP:acetate phosphotransferase, EC 2.7.2.1, 2.7.2.15
   acetyl phosphate(2-) + ADP ⇌ acetate + ATP  (intracellular)
   Genes: CAURI_RS11970 [cauri_2287] or MetaCyc_GMCS_1031_MONOMER

28. S-(hydroxymethyl)glutathione synthase, EC 4.4.1.22
   formaldehyde + glutathione ⇌ S-(hydroxymethyl)glutathione(1-)  (intracellular)

Genes: fbaA, MetaCyc_GMCS_1557_MONOMER, eno, MetaCyc_GMCS_974_MONOMER, CAURI_RS01595, CAURI_RS09065, CAURI_RS09670, CAURI_RS12515, MetaCyc_GMCS_2426_MONOMER, MetaCyc_GMCS_361_MONOMER, MetaCyc_GMCS_189_MONOMER, MetaCyc_GMCS_227_MONOMER, CAURI_RS05825, glpX, MetaCyc_GMCS_763_MONOMER, MetaCyc_GMCS_1798_MONOMER, CAURI_RS04600, MetaCyc_GMCS_1018_MONOMER, CAURI_RS09800, MetaCyc_GMCS_388_MONOMER, serA, MetaCyc_GMCS_370_MONOMER, MetaCyc_GMCS_338_MONOMER, serC, MetaCyc_GMCS_2035_MONOMER, serB, MetaCyc_GMCS_1288_MONOMER, MetaCyc_GMCS_216_MONOMER, glyA, gcvT, MetaCyc_GMCS_1808_MONOMER, MetaCyc_GMCS_899_MONOMER, pta, MetaCyc_GMCS_1030_MONOMER, CAURI_RS11970, MetaCyc_GMCS_1031_MONOMER, dhaL, dhaK, MetaCyc_GMCS_2183_MONOMER, MetaCyc_GMCS_1348_MONOMER, MetaCyc_GMCS_1349_MONOMER, ppc, CAURI_RS12335, cauri_0962, fdnG, CAURI_RS05085, MetaCyc_GMCS_1342_MONOMER, MetaCyc_GMCS_1343_MONOMER, MetaCyc_GMCS_1344_MONOMER, CAURI_RS01140, lpdA, CAURI_RS02885, aceE, pflB, CAURI_RS02725, pyk, MetaCyc_GMCS_2567_MONOMER, MetaCyc_GMCS_2056_MONOMER, MetaCyc_GMCS_2116_MONOMER